One subsystem of Path2Models BMID000000141785, a genome-scale metabolic model of Arthrobacter sp. (strain FB24): 2 reactions and 6 genes.
The model assigns no subsystems; reactions are grouped by the KEGG pathway of their KEGG reaction, so a group may be only a fragment of its pathway. Arrows are two-way because the pipeline did not curate directions.

- H(+) + D-alanyl-D-alanine + ADP + phosphate <-> 2 D-alanine zwitterion + ATP in the intracellular. D-alanine:D-alanine ligase (ADP-forming) (EC 6.3.2.4), encoded by Arth_2514 or MetaCyc_GHIF_2569_MONOMER.
- D-alanine zwitterion <-> L-alanine zwitterion in the intracellular. alanine racemase (EC 5.1.1.1), encoded by Arth_1108 or Arth_2896 or MetaCyc_GHIF_1134_MONOMER or MetaCyc_GHIF_2963_MONOMER.

Genes: Arth_2514, MetaCyc_GHIF_2569_MONOMER, Arth_1108, Arth_2896, MetaCyc_GHIF_1134_MONOMER, MetaCyc_GHIF_2963_MONOMER

Subsystem: D-Alanine metabolism